One subsystem of GCA_040096145.1 (dienerlab/2026_strain_course), a genome-scale metabolic model of an organism or community that the file does not name: 8 reactions and 4 genes.

1. L-Aspartate:2-oxoglutarate aminotransferase, EC 2.6.1.1, 2.6.1.57, 2.6.1.27
   2-Oxoglutarate + L-Aspartate <=> L-Glutamate + Oxaloacetate  (cytosol)
   Genes: JBBMFH010000002_1_30 or JBBMFH010000024_1_46 or JBBMFH010000030_1_14
   KEGG R00355; MetaNetX MNXR96079

2. L-Phenylalanine:2-oxoglutarate aminotransferase, EC 2.6.1.1, 2.6.1.57, 2.6.1.27
   2-Oxoglutarate + L-Phenylalanine <=> L-Glutamate + Phenylpyruvate  (cytosol)
   Genes: JBBMFH010000002_1_30 or JBBMFH010000024_1_46 or JBBMFH010000030_1_14
   MetaNetX MNXR102631

3. L-Tyrosine:2-oxoglutarate aminotransferase, EC 2.6.1.1, 2.6.1.57, 2.6.1.27
   2-Oxoglutarate + L-Tyrosine <=> L-Glutamate + p-hydroxyphenylpyruvate  (cytosol)
   Genes: JBBMFH010000002_1_30 or JBBMFH010000024_1_46 or JBBMFH010000030_1_14
   KEGG R00734; MetaNetX MNXR105000

4. L-Cysteine:2-oxoglutarate aminotransferase, EC 2.6.1.1, 2.6.1.57, 2.6.1.27
   2-Oxoglutarate + L-Cysteine <=> L-Glutamate + Mercaptopyruvate  (cytosol)
   Genes: JBBMFH010000002_1_30 or JBBMFH010000024_1_46 or JBBMFH010000030_1_14
   KEGG R00895, R00896; MetaNetX MNXR96990

5. L-Cysteate:2-oxoglutarate aminotransferase, EC 2.6.1.1, 2.6.1.57, 2.6.1.27
   2-Oxoglutarate + L-Cysteate <=> L-Glutamate + 3-Sulfopyruvate  (cytosol)
   Genes: JBBMFH010000002_1_30 or JBBMFH010000024_1_46 or JBBMFH010000030_1_14
   KEGG R02433; MetaNetX MNXR95161

6. 3-Sulfino-L-alanine:2-oxoglutarate aminotransferase, EC 2.6.1.1, 2.6.1.57, 2.6.1.27
   2-Oxoglutarate + 3-Sulfinoalanine <=> L-Glutamate + 3-Sulfinopyruvate  (cytosol)
   Genes: JBBMFH010000002_1_30 or JBBMFH010000024_1_46 or JBBMFH010000030_1_14
   KEGG R02619; MetaNetX MNXR107620

7. L-erythro-4-Hydroxyglutamate:2-oxoglutarate aminotransferase, EC 2.6.1.1, 2.6.1.57, 2.6.1.27
   2-Oxoglutarate + (2S,4R)-2-amino-4-hydroxypentanedioate <=> L-Glutamate + (2R)-2-hydroxy-4-oxopentanedioate  (cytosol)
   Genes: JBBMFH010000002_1_30 or JBBMFH010000024_1_46 or JBBMFH010000030_1_14

8. L-cysteate bisulfite-lyase (deaminating), EC 4.4.1.25
   H2O + L-Cysteate => Pyruvate + NH3 + Sulfite  (cytosol)
   Genes: JBBMFH010000001_1_26
   KEGG R07634; MetaNetX MNXR111236

Genes: JBBMFH010000002_1_30, JBBMFH010000024_1_46, JBBMFH010000030_1_14, JBBMFH010000001_1_26

Subsystem: sulfolactate degradation III